SRR9206125.asm1 (Gibbons-Lab/2021_microbiome_course_data): Histidine metabolism
Organism: an organism or community that the file does not name
21 reactions and 15 genes.
The model file names no subsystems; reactions are grouped by the subsystem or pathway that their identifiers have in BiGG, VMH, KEGG or MetaCyc, so a group may be only a fragment of its pathway.

1. Allantoate amidinohydrolase  reversible, EC 3.5.3.4
   Allantoate + H2O ⇌ (-)-Ureidoglycolate + Urea  (cytosol)
   Rhea 11016, 11017; KEGG R02422; MetaNetX MNXR95767

2. N-Formyl-L-glutamate amidohydrolase, EC 3.5.1.68
   N-Formyl-L-glutamate + H2O → Formate + L-Glutamate + H+  (cytosol)
   Rhea 12476, 12477; KEGG R00525; MetaNetX MNXR101945

3. Histidinol-phosphate transaminase, EC 2.6.1.9
   L-Glutamate + 3-(Imidazol-4-yl)-2-oxopropyl phosphate → 2-Oxoglutarate + L-Histidinol phosphate  (cytosol)
   Genes: k141_36_30
   Rhea 23744, 23745; KEGG R03243; MetaNetX MNXR95852

4. Histidinol-phosphatase, EC 3.1.3.15
   H2O + L-Histidinol phosphate → L-Histidinol + Phosphate  (cytosol)
   Genes: k141_36_31 or k141_70_19
   Rhea 14465, 14466; KEGG R03013; MetaNetX MNXR100642

5. Histidinol dehydrogenase, cytosol, EC 1.1.1.23
   H2O + L-Histidinol + 2 Nicotinamide adenine dinucleotide → 3 H+ + L-Histidine + 2 Nicotinamide adenine dinucleotide - reduced  (cytosol)
   Genes: k141_36_29
   Rhea 20641, 20642; KEGG R01158; MetaNetX MNXR100587

6. Histidase r, EC 4.3.1.3
   L-Histidine → Ammonium + Urocanate  (cytosol)
   Genes: k141_44_15
   Rhea 21232, 21233; KEGG R01168; MetaNetX MNXR100639

7. Urocanase, EC 4.2.1.49
   H2O + Urocanate → 4-Imidazolone-5-propanoate  (cytosol)
   Genes: k141_44_14
   Rhea 13101, 13102; KEGG R02914; MetaNetX MNXR105150

8. 4 Imidazolone 5 propanoate propionase
   4-Imidazolone-5-propanoate + H2O → N-Formimino-L-glutamate  (cytosol)
   Genes: k141_44_16
   MetaNetX MNXR95027

9. N Formimino L glutamate formiminohydrolase
   H2O + N-Formimino-L-glutamate → Formamide + L-Glutamate  (cytosol)
   MetaNetX MNXR101943

10. Imidazolonepropionase, EC 3.5.2.7
   4-Imidazolone-5-propanoate + H2O → N-Formimidoyl-L-glutamate  (cytosol)
   Genes: k141_44_16
   Rhea 23660, 23661; KEGG R02288; MetaNetX MNXR100896

11. Formimidoyltransferase cyclodeaminase, EC 2.1.2.5, 4.3.1.4
   N-Formimidoyl-L-glutamate + 5,6,7,8-Tetrahydrofolate → 5-Formiminotetrahydrofolate + L-Glutamate  (cytosol)
   Genes: k141_44_13
   Rhea 15097, 15098; KEGG R02287; MetaNetX MNXR100281

12. Histidinol dehydrogenase, EC 1.1.1.23
   H2O + L-Histidinol + 2 Nicotinamide adenine dinucleotide → 3 H+ + L-Histidine + 2 Nicotinamide adenine dinucleotide - reduced  (cytosol)
   Genes: k141_36_29
   Rhea 20641, 20642; KEGG R01158; MetaNetX MNXR100587

13. Histidinol dehydrogenase step (Histidinal forming)
   L-Histidinol + Nicotinamide adenine dinucleotide ⇌ H+ + L-histidinal + Nicotinamide adenine dinucleotide - reduced  (cytosol)
   Genes: k141_36_29

14. Histidinol dehydrogenase (histidine forming)
   H2O + L-histidinal + Nicotinamide adenine dinucleotide → 2 H+ + L-Histidine + Nicotinamide adenine dinucleotide - reduced  (cytosol)
   Genes: k141_36_29

15. Phosphoribosylpyrophosphate synthetase, EC 2.7.6.1
   ATP + Alpha-D-Ribose 5-phosphate ⇌ AMP + H+ + 5-Phospho-alpha-D-ribose 1-diphosphate  (cytosol)
   Genes: k141_14_34
   MetaNetX MNXR103215

16. ATP phosphoribosyltransferase, EC 2.4.2.17
   ATP + 5-Phospho-alpha-D-ribose 1-diphosphate → Diphosphate + 1-(5-Phosphoribosyl)-ATP  (cytosol)
   Genes: k141_36_28
   Rhea 18473, 18474; KEGG R01071; MetaNetX MNXR96132

17. Phosphoribosyl-ATP pyrophosphatase, EC 3.6.1.31
   H2O + 1-(5-Phosphoribosyl)-ATP → H+ + Diphosphate + 1-(5-Phosphoribosyl)-AMP  (cytosol)
   Genes: k141_36_29 or k141_36_35 or k141_70_63
   Rhea 22828, 22829; KEGG R04035; MetaNetX MNXR103155

18. Phosphoribosyl-AMP cyclohydrolase, EC 3.5.4.19
   H2O + 1-(5-Phosphoribosyl)-AMP → 1-(5-Phosphoribosyl)-5-[(5-phosphoribosylamino)methylideneamino]imidazole-4-carboxamide  (cytosol)
   Genes: k141_36_29 or k141_36_35
   Rhea 20049, 20050; KEGG R04037; MetaNetX MNXR103154

19. 1-(5-phosphoribosyl)-5-[(5-phosphoribosylamino)methylideneamino)imidazole-4-carboxamide isomerase, EC 5.3.1.16
   1-(5-Phosphoribosyl)-5-[(5-phosphoribosylamino)methylideneamino]imidazole-4-carboxamide ⇌ 5-[(5-phospho-1-deoxyribulos-1-ylamino)methylideneamino]-1-(5-phosphoribosyl)imidazole-4-carboxamide  (cytosol)
   Genes: k141_36_33 or k141_36_34
   Rhea 15469, 15470; KEGG R04640; MetaNetX MNXR103169

20. Imidazole-glycerol-3-phosphate synthase, EC 2.4.2.-, 4.1.3.-
   L-Glutamine + 5-[(5-phospho-1-deoxyribulos-1-ylamino)methylideneamino]-1-(5-phosphoribosyl)imidazole-4-carboxamide → 5-Amino-1-(5-Phospho-D-ribosyl)imidazole-4-carboxamide + D-erythro-1-(Imidazol-4-yl)glycerol 3-phosphate + L-Glutamate + H+  (cytosol)
   Genes: k141_36_32 or k141_36_34 or (k141_36_32 and k141_36_34)
   Rhea 24793, 24794; KEGG R04558; MetaNetX MNXR100811

21. Imidazoleglycerol-phosphate dehydratase, EC 4.2.1.19
   D-erythro-1-(Imidazol-4-yl)glycerol 3-phosphate → H2O + 3-(Imidazol-4-yl)-2-oxopropyl phosphate  (cytosol)
   Genes: k141_36_31
   Rhea 11040, 11041; KEGG R03457; MetaNetX MNXR100813

Genes: k141_44_16, k141_36_28, k141_44_13, k141_36_29, k141_44_15, k141_36_31, k141_70_19, k141_36_30, k141_36_32, k141_36_34, k141_36_35, k141_70_63, k141_36_33, k141_14_34, k141_44_14